AGORA2 Staphylococcus aureus M0045: Unassigned
Organism: Staphylococcus aureus M0045
5 reactions and 4 genes.

1. Propanoate:CoA ligase (AMP-forming) irreversible (r0318i)
   ATP + H+ + Propionate → Propinol adenylate + Diphosphate  (cytosol)
   Genes: SWI_RS04575

2. Propinol Adenylate:Coa Ligase (AMP-Forming) Ec:6.2.1.17 Ec:6.2.1.1 (r0220)
   Propinol adenylate + CoA ⇌ AMP + H+ + Propanoyl-CoA  (cytosol)
   Genes: SWI_RS04575

3. ATP:(R)-Glycerate 3-Phosphotransferase Ec:2.7.1.31 (r0339)
   ATP + D-glycerate → 3-Phospho-D-glycerate + ADP + H+  (cytosol)
   Genes: SWI_RS13010 or SWI_RS08095

4. Isocitrate:NADP+ Oxidoreductase (Decarboxylating) Ec:1.1.1.42 (r0422)
   Isocitrate + NADP+ ⇌ oxalatosuccinate(3-) + H+ + NADPH  (cytosol)
   Genes: SWI_RS04385

5. Oxalosuccinate:NADP+ Oxidoreductase (Decarboxylating) Ec:1.1.1.42 (r0082)
   oxalatosuccinate(3-) + H+ → 2-Oxoglutarate + CO2  (cytosol)
   Genes: SWI_RS04385

Genes: SWI_RS04385, SWI_RS04575, SWI_RS13010, SWI_RS08095